One subsystem of Path2Models BMID000000142131, a genome-scale metabolic model of Spirochaeta thermophila (strain ATCC 700085 / DSM 6578 / Z-1203): 22 reactions and 24 genes.
The model assigns no subsystems; reactions are grouped by the KEGG pathway of their KEGG reaction, so a group may be only a fragment of its pathway. Arrows are two-way because the pipeline did not curate directions.

1. D-fructose-1,6-bisphosphate D-glyceraldehyde-3-phosphate-lyase (glycerone-phosphate-forming), EC 4.1.2.13
   D-fructofuranose 1,6-bisphosphate(4-) ⇌ D-glyceraldehyde 3-phosphate + glycerone phosphate  (intracellular)
   Genes: Spith_1381
   KEGG R01068, R01070

2. ATP:D-fructose-6-phosphate 1-phosphotransferase, EC 2.7.1.11
   H(+) + D-fructofuranose 1,6-bisphosphate(4-) + ADP ⇌ ATP + beta-D-fructofuranose 6-phosphate(2-)  (intracellular)
   Genes: Spith_0029 or Spith_0239 or Spith_0248
   KEGG R00756, R04779

3. D-Fructose-1,6-bisphosphate 1-phosphohydrolase, EC 3.1.3.11
   H2O + D-fructofuranose 1,6-bisphosphate(4-) ⇌ beta-D-fructofuranose 6-phosphate(2-) + phosphate  (intracellular)
   Genes: Spith_0029 or Spith_0239 or Spith_0248
   KEGG R00762, R04780

4. 3-Phosphoserine:2-oxoglutarate aminotransferase, EC 2.6.1.52
   2-oxoglutarate + O-phospho-L-serine ⇌ 3-phospho-hydroxypyruvate + L-glutamate  (intracellular)
   Genes: Spith_0138
   KEGG R04173

5. 3-Phospho-D-glycerate:NAD+ 2-oxidoreductase, EC 1.1.1.95
   H(+) + NADH(2-) + 3-phospho-hydroxypyruvate ⇌ 3-phospho-D-glycerate + NAD(+)  (intracellular)
   Genes: Spith_0137 or Spith_0389
   KEGG R01513

6. 2-Phospho-D-glycerate 2,3-phosphomutase, EC 5.4.2.1, 5.4.2.4
   3-phospho-D-glycerate ⇌ 2-phospho-D-glycerate  (intracellular)
   Genes: Spith_0500
   KEGG R01518

7. 2-phospho-D-glycerate hydro-lyase (phosphoenolpyruvate-forming), EC 4.2.1.11
   H2O + phosphoenolpyruvate ⇌ 2-phospho-D-glycerate  (intracellular)
   Genes: Spith_2058
   KEGG R00658

8. D-Glycerate:NAD+ 2-oxidoreductase, EC 1.1.1.26, 1.1.1.29, 1.1.1.79, 1.1.1.81
   H(+) + NADH(2-) + 3-hydroxypyruvate ⇌ D-glycerate + NAD(+)  (intracellular)
   Genes: Spith_2034
   KEGG R01388

9. methanol:NAD+ oxidoreductase, EC 1.1.1.244
   H(+) + NADH(2-) + formaldehyde ⇌ methanol + NAD(+)  (intracellular)
   Genes: Spith_0869
   KEGG R00605

10. Methanol:oxygen oxidereductase, EC 1.1.3.13
   hydrogen peroxide + formaldehyde ⇌ methanol + dioxygen  (intracellular)
   Genes: Spith_0869
   KEGG R00608

11. methanol:ferricytochrome-c oxidoreductase, EC 1.1.2.7
   2 H(+) + 2 ferrocytochrome c + formaldehyde ⇌ methanol + 2 ferricytochrome c  (intracellular)
   Genes: Spith_0869
   KEGG R01146

12. O-phospho-L-serine phosphohydrolase, EC 3.1.3.2, 3.1.3.26, 3.1.3.3, 3.1.3.8
   H2O + O-phospho-L-serine ⇌ L-serine + phosphate  (intracellular)
   Genes: Spith_2225
   KEGG R00582

13. 5,10-Methylenetetrahydrofolate:glycine hydroxymethyltransferase, EC 2.1.2.1
   (6R)-5,10-methylenetetrahydrofolate + H2O + glycine ⇌ L-serine + (6S)-5,6,7,8-tetrahydrofolate  (intracellular)
   Genes: Spith_0158
   KEGG R00945

14. 5,10-methylenetetrahydromethanopterin:glycine hydroxymethyltransferase, EC 2.1.2.-, 2.1.2.1
   H2O + glycine + 5,10-methylenetetrahydromethanopterin(3-) ⇌ L-serine + 5,6,7,8-tetrahydromethanopterin(3-)  (intracellular)
   Genes: Spith_0158
   KEGG R09099

15. carbon monoxide dehydrogenase/acetyl-CoA synthase (CODH/ACS), EC 1.2.7.4, 1.2.99.2, 2.1.1.245, 2.3.1.-, 2.3.1.169
   H(+) + acetyl-CoA(4-) + 5,6,7,8-tetrahydromethanopterin(3-) ⇌ CoA + 5-methyl-5,6,7,8-tetrahydromethanopterin + carbon monoxide(1+)  (intracellular)
   Genes: Spith_1359
   KEGG R09096

16. carbon-monoxide,water:ferredoxin oxidoreductase, EC 1.2.7.4
   CO(2) + reduced ferredoxin ⇌ oxidized ferredoxin + H2O + carbon monoxide(1+)  (intracellular)
   Genes: Spith_1359
   KEGG R07157

17. pyruvate:ferredoxin 2-oxidoreductase (CoA-acetylating), EC 1.2.7.-, 1.2.7.1
   H(+) + CO(2) + reduced ferredoxin + acetyl-CoA(4-) ⇌ CoA + oxidized ferredoxin + pyruvate  (intracellular)
   Genes: Spith_0736 or Spith_1347 or Spith_2008 or Spith_2009 or Spith_2010 or Spith_1722
   KEGG R01196

18. ATP:pyruvate,water phosphotransferase, EC 2.7.9.2
   H2O + pyruvate + ATP ⇌ 2 H(+) + AMP + phosphoenolpyruvate + phosphate  (intracellular)
   Genes: Spith_0102
   KEGG R00199

19. phosphate:oxaloacetate carboxy-lyase (adding phosphate;phosphoenolpyruvate-forming), EC 4.1.1.31
   H(+) + oxaloacetate + phosphate ⇌ CO(2) + H2O + phosphoenolpyruvate  (intracellular)
   Genes: Spith_2203
   KEGG R00345

20. L-Serine:glyoxylate aminotransferase, EC 2.6.1.45
   L-serine + glyoxylate ⇌ glycine + 3-hydroxypyruvate  (intracellular)
   Genes: Spith_0158
   KEGG R00588

21. acetyl-CoA:phosphate acetyltransferase, EC 2.3.1.8
   CoA + acetyl phosphate(2-) ⇌ acetyl-CoA(4-) + phosphate  (intracellular)
   Genes: Spith_1303
   KEGG R00230

22. ATP:acetate phosphotransferase, EC 2.7.2.1, 2.7.2.15
   acetyl phosphate(2-) + ADP ⇌ acetate + ATP  (intracellular)
   Genes: Spith_1871
   KEGG R00315

Subsystem: Methane metabolism